One subsystem of G2R10 (sirno/niche_expansion_data), a genome-scale metabolic model of an organism or community that the file does not name: 19 reactions and 18 genes.
The model file names no subsystems; reactions are grouped by the subsystem or pathway that their identifiers have in BiGG, VMH, KEGG or MetaCyc, so a group may be only a fragment of its pathway.

- Acetyl-CoA + L-Homoserine ⇌ CoA + O Acetyl L homoserine in the cytosol. Homoserine O trans acetylase (EC 2.3.1.31), no gene assigned.
- Hydrogen sulfide + O Acetyl L homoserine → Acetate + H+ + L-Homocysteine in the cytosol. O acetylhomoserine  thiol  lyase (EC 2.5.1.49), encoded by SEED_fig_6666666_304743_peg_2271.
- S-Adenosyl-L-methionine + L-Homocysteine → S-Adenosyl-L-homocysteine + H+ + L-Methionine in the cytosol. Homocysteine S-methyltransferase (EC 2.1.1.10), encoded by SEED_fig_6666666_304743_peg_1813.
- S-Adenosyl-L-homocysteine + H2O → Adenine + S-Ribosyl-L-homocysteine in the cytosol. S-adenosylhomocysteine nucleosidase (EC 3.2.2.9), encoded by SEED_fig_6666666_304743_peg_1227.
- S-Ribosyl-L-homocysteine → 4,5-dihydroxy-2,3-pentanedione + L-Homocysteine in the cytosol. S-ribosylhomocysteine cleavage enzyme (EC 4.4.1.21), encoded by SEED_fig_6666666_304743_peg_3113.
- 4,5-dihydroxy-2,3-pentanedione → H2O + 4-hydroxy-5-methyl-3(2H)-furanone in the cytosol. 4,5-dihydroxy-2,3-pentanedione cyclization (spontaneous), spontaneous (no gene).
- 5-Methyltetrahydrofolate + L-Homocysteine → H+ + L-Methionine + 5,6,7,8-Tetrahydrofolate in the cytosol. Methionine synthase (EC 2.1.1.13), encoded by SEED_fig_6666666_304743_peg_2840 or SEED_fig_6666666_304743_peg_3848.
- ATP + H2O + L-Methionine → S-Adenosyl-L-methionine + Phosphate + Diphosphate in the cytosol. Methionine adenosyltransferase (EC 2.5.1.6), encoded by SEED_fig_6666666_304743_peg_3682.
- S-Adenosyl-L-methionine + Cytosine ⇌ S-Adenosyl-L-homocysteine + H+ + 5-Methylcytosine in the cytosol. Cytosine 5 methyltransferase (EC 2.1.1.37), no gene assigned.
- H2O + L-Methionine → 2-Oxobutanoate + Ammonium + Methanethiol in the cytosol. Methionine g lyase (EC 4.4.1.11), encoded by SEED_fig_6666666_304743_peg_807.
- Hydrogen peroxide + L-Methionine → H2O + L-Methionine Sulfoxide in the cytosol. Methionine oxidation (spontaneous), spontaneous (no gene).
- L-Methionine Sulfoxide + Reduced thioredoxin → H2O + L-Methionine + Oxidized thioredoxin in the cytosol. L-methionine-S-oxide reductase (EC 1.8.4.14), encoded by SEED_fig_6666666_304743_peg_3602 or SEED_fig_6666666_304743_peg_3796 or SEED_fig_6666666_304743_peg_4548 or (SEED_fig_6666666_304743_peg_3602 and SEED_fig_6666666_304743_peg_4234) or (SEED_fig_6666666_304743_peg_3796 and SEED_fig_6666666_304743_peg_4234).
- Hydrogen peroxide + L-Methionine → H2O + L-methionine-R-sulfoxide in the cytosol. Methionine oxidation 2 (spontaneous), spontaneous (no gene).
- L-methionine-R-sulfoxide + Reduced thioredoxin → H2O + L-Methionine + Oxidized thioredoxin in the cytosol. L-methionine-R-sulfoxide reductase (EC 1.8.4.14), encoded by SEED_fig_6666666_304743_peg_3602 or SEED_fig_6666666_304743_peg_3796 or SEED_fig_6666666_304743_peg_4548 or (SEED_fig_6666666_304743_peg_1881 and SEED_fig_6666666_304743_peg_3602) or (SEED_fig_6666666_304743_peg_1881 and SEED_fig_6666666_304743_peg_3796).
- 5-Methyltetrahydrofolate + L-Homocysteine → L-Methionine + 5,6,7,8-Tetrahydrofolate in the cytosol. METS (EC 2.1.1.13), encoded by SEED_fig_6666666_304743_peg_2840 or SEED_fig_6666666_304743_peg_3848.
- L-Homoserine + Succinyl-CoA → CoA + O-Succinyl-L-homoserine in the cytosol. Homoserine O-succinyltransferase (EC 2.3.1.46), encoded by SEED_fig_6666666_304743_peg_1991.
- L-Cysteine + O-Succinyl-L-homoserine → L-Cystathionine + H+ + Succinate in the cytosol. O-succinylhomoserine lyase (L-cysteine) (EC 2.5.1.48), encoded by SEED_fig_6666666_304743_peg_4312.
- L-Cystathionine + H2O → 2-Oxobutanoate + L-Cysteine + Ammonium in the cytosol. Cystathionine g lyase (EC 4.4.1.1), encoded by SEED_fig_6666666_304743_peg_703.
- L-Cystathionine + H2O → L-Homocysteine + Ammonium + Pyruvate in the cytosol. Cystathionine b-lyase (EC 4.4.1.8), encoded by SEED_fig_6666666_304743_peg_645 or SEED_fig_6666666_304743_peg_927.

Subsystem: Methionine Metabolism